trehalose biosynthesis IV in an organism or community that the file does not name
Subsystem of GCA_000010425.1 (dienerlab/2026_strain_course), a genome-scale metabolic model of an organism or community that the file does not name. It holds 3 reactions and 1 gene.

1. Maltose alpha-D-glucosylmutase, EC 5.4.99.16
   Maltose <=> TRHL  (cytosol)
   Genes: AP009256_1_1620

2. Maltose alpha-D-glucosylmutase, EC 5.4.99.16
   alpha-Maltose <=> TRHL  (cytosol)
   Genes: AP009256_1_1620

3. Maltose alpha-D-glucosylmutase, EC 5.4.99.16
   beta-Maltose <=> TRHL  (cytosol)
   Genes: AP009256_1_1620